# Porphyrin metabolism - Methanococcus maripaludis C6
KEGG pathway mmx00860
Organism: Methanococcus maripaludis C6 (Prokaryotes > Archaea > Methanobacteriota > Methanococcus)
The steps and any description are KEGG's general ones. This genome's genes are matched to them by orthology.
Class: Metabolism > Metabolism of cofactors and vitamins

Porphyrins are a group of chemical compounds with the backbone ring structure consisting of four linked pyrrole units. Metal complexes of porphyrins, as well as those of corrinoids with the one-carbon shorter ring structure, play important biological roles. They include iron-containing heme, magnesium-containing chlorophyll, nickel-containing coenzyme F430 and cobalt-containing cobamide (such as vitamin B12 coenzyme) as shown in this map.

## Cobalamin biosynthesis, anaerobic, uroporphyrinogen III => sirohydrochlorin => cobyrinate a,c-diamide (module M00924, complete in this genome)
Step 1: Uroporphyrinogen III => Precorrin 2. 2 S-Adenosyl-L-methionine + Uroporphyrinogen III <=> 2 S-Adenosyl-L-homocysteine + Precorrin 2 (R03194, EC 2.1.1.107). Catalysed by uroporphyrin-III C-methyltransferase: MmarC6_1689.
Step 2: Precorrin 2 => Sirohydrochlorin. Precorrin 2 + NAD+ <=> Sirohydrochlorin + NADH + H+ (R03947, EC 1.3.1.76). Catalysed by precorrin-2 dehydrogenase: MmarC6_0858.
Step 3: Sirohydrochlorin => Cobalt-sirohydrochlorin. Sirohydrochlorin + Cobalt ion <=> Cobalt-sirohydrochlorin + 2 H+ (R05807, EC 4.99.1.3). Catalysed by sirohydrochlorin cobalto/nickelchelatase: MmarC6_0786.
Step 4: Cobalt-sirohydrochlorin => Cobalt-factor III. Cobalt-sirohydrochlorin + S-Adenosyl-L-methionine <=> Cobalt-factor III + S-Adenosyl-L-homocysteine (R05808, EC 2.1.1.151). Catalysed by precorrin-2/cobalt-factor-2 C20-methyltransferase: MmarC6_0632.
Step 5: Cobalt-factor III => Cobalt-precorrin 4. S-Adenosyl-L-methionine + Cobalt-factor III + Reduced acceptor <=> S-Adenosyl-L-homocysteine + Cobalt-precorrin 4 + Acceptor (R11580, EC 2.1.1.272). Catalysed by precorrin-3B C17-methyltransferase / cobalt-factor III methyltransferase: MmarC6_1702.
Step 6: Cobalt-precorrin 4 => Cobalt-precorrin 5A. Cobalt-precorrin 4 + S-Adenosyl-L-methionine <=> Cobalt-precorrin 5A + S-Adenosyl-L-homocysteine (R05810, EC 2.1.1.271). Catalysed by precorrin-4/cobalt-precorrin-4 C11-methyltransferase: MmarC6_1011.
Step 7: Cobalt-precorrin 5A => Cobalt-precorrin 5B. Cobalt-precorrin 5A + H2O <=> Cobalt-precorrin 5B + Acetaldehyde (R07772, EC 3.7.1.12). Catalysed by cobalt-precorrin 5A hydrolase: MmarC6_1079.
Step 8: Cobalt-precorrin 5B => Cobalt-precorrin 6. Cobalt-precorrin 5B + S-Adenosyl-L-methionine <=> Cobalt-precorrin 6 + S-Adenosyl-L-homocysteine (R07773, EC 2.1.1.195). Catalysed by cobalt-precorrin-5B (C1)-methyltransferase: MmarC6_1470.
Step 9: Cobalt-precorrin 6 => Cobalt-dihydro-precorrin 6. Cobalt-precorrin 6 + NADH + H+ <=> Cobalt-dihydro-precorrin 6 + NAD+ (R05812, EC 1.3.1.106). Catalysed by precorrin-6A/cobalt-precorrin-6A reductase: MmarC6_0293.
Step 10: Cobalt-dihydro-precorrin 6 => Cobalt-precorrin 7. Cobalt-dihydro-precorrin 6 + S-Adenosyl-L-methionine <=> Cobalt-precorrin 7 + S-Adenosyl-L-homocysteine + CO2 (R07774, EC 2.1.1.196). Catalysed by cobalt-precorrin-6B (C15)-methyltransferase: MmarC6_1451.
Step 11: Cobalt-precorrin 7 => Cobalt-precorrin 8. Cobalt-precorrin 7 + S-Adenosyl-L-methionine <=> Cobalt-precorrin 8 + S-Adenosyl-L-homocysteine (R07775, EC 2.1.1.289). Catalysed by cobalt-precorrin-7 (C5)-methyltransferase: MmarC6_1446.
Step 12: Cobalt-precorrin 8 <=> Cobyrinate (R05814, EC 5.4.99.60). Catalysed by precorrin-8X/cobalt-precorrin-8 methylmutase: MmarC6_0621.
Step 13: Cobyrinate => Cob(II)yrinate a,c diamide. Cobyrinate + 2 L-Glutamine + 2 ATP + 2 H2O <=> Cob(II)yrinate a,c diamide + 2 L-Glutamate + 2 ADP + 2 Orthophosphate (R05815, EC 6.3.5.11). Catalysed by cobyrinic acid a,c-diamide synthase: MmarC6_1196.

## Cobalamin biosynthesis, aerobic, uroporphyrinogen III => precorrin 2 => cobyrinate a,c-diamide (module M00925, partly present)
Step 1: Uroporphyrinogen III => Precorrin 2. Reaction R03194 (MmarC6_1689), as in step 1 of module M00924.
Step 2: Precorrin 2 => Precorrin 3A. S-Adenosyl-L-methionine + Precorrin 2 <=> S-Adenosyl-L-homocysteine + Precorrin 3A + H+ (R03948, EC 2.1.1.130). Catalysed by precorrin-2/cobalt-factor-2 C20-methyltransferase: MmarC6_0632.
Step 3: Precorrin 3A => Precorrin 3B. Reaction R05217. No gene is listed for this step.
Step 4: Precorrin 3B => Precorrin 4. S-Adenosyl-L-methionine + Precorrin 3B <=> S-Adenosyl-L-homocysteine + Precorrin 4 (R05180, EC 2.1.1.131). Catalysed by precorrin-3B C17-methyltransferase / cobalt-factor III methyltransferase: MmarC6_1702.
Step 5: Precorrin 4 => Precorrin 5. S-Adenosyl-L-methionine + Precorrin 4 <=> S-Adenosyl-L-homocysteine + Precorrin 5 (R05181, EC 2.1.1.133). Catalysed by precorrin-4/cobalt-precorrin-4 C11-methyltransferase: MmarC6_1011.
Step 6: Precorrin 5 => Precorrin 6X. Reaction R05219. No gene is listed for this step.
Step 7: Precorrin 6X => Precorrin 6Y. Precorrin 6Y + NADP+ <=> Precorrin 6X + NADPH + H+ (R05150, EC 1.3.1.54). Catalysed by precorrin-6A/cobalt-precorrin-6A reductase: MmarC6_0293.
Step 8: Precorrin 6Y => Precorrin 8X. Reaction R05149. No gene is listed for this step.
Step 9: Precorrin 8X <=> Hydrogenobyrinate (R05177, EC 5.4.99.61). Catalysed by precorrin-8X/cobalt-precorrin-8 methylmutase: MmarC6_0621.
Step 10: Hydrogenobyrinate => Hydrogenobyrinate a,c diamide. Hydrogenobyrinate + 2 L-Glutamine + 2 ATP + 2 H2O <=> Hydrogenobyrinate a,c diamide + 2 Orthophosphate + 2 L-Glutamate + 2 ADP (R05224, EC 6.3.5.9). Catalysed by cobyrinic acid a,c-diamide synthase: MmarC6_1196.
Step 11: Hydrogenobyrinate a,c diamide => Cob(II)yrinate a,c diamide. Hydrogenobyrinate a,c diamide + Cobalt ion + ATP + H2O <=> Cob(II)yrinate a,c diamide + Orthophosphate + ADP + H+ (R05227, EC 6.6.1.2). Catalysed by cobaltochelatase CobN: MmarC6_0141, MmarC6_0395, MmarC6_0756.

## Heme biosynthesis, plants and bacteria, glutamate => heme (module M00121, partly present)
Step 1: L-Glutamate => L-Glutamyl-tRNA(Glu). tRNA(Glu) + L-Glutamate + ATP <=> L-Glutamyl-tRNA(Glu) + Diphosphate + AMP (R05578, EC 6.1.1.17). Catalysed by glutamyl-tRNA synthetase: MmarC6_1648.
Step 2: L-Glutamyl-tRNA(Glu) => (S)-4-Amino-5-oxopentanoate. L-Glutamyl-tRNA(Glu) + NADPH + H+ <=> (S)-4-Amino-5-oxopentanoate + tRNA(Glu) + NADP+ (R04109, EC 1.2.1.70). Catalysed by glutamyl-tRNA reductase: MmarC6_0859.
Step 3: (S)-4-Amino-5-oxopentanoate => 5-Aminolevulinate. 5-Aminolevulinate <=> (S)-4-Amino-5-oxopentanoate (R02272, EC 5.4.3.8). Catalysed by glutamate-1-semialdehyde 2,1-aminomutase: MmarC6_0731.
Step 4: 5-Aminolevulinate => Porphobilinogen. 2 5-Aminolevulinate <=> Porphobilinogen + 2 H2O (R00036, EC 4.2.1.24). Catalysed by porphobilinogen synthase: MmarC6_1415.
Step 5: Porphobilinogen => Hydroxymethylbilane. 4 Porphobilinogen + H2O <=> Hydroxymethylbilane + 4 Ammonia (R00084, EC 2.5.1.61). Catalysed by hydroxymethylbilane synthase: MmarC6_1783.
Step 6: Hydroxymethylbilane => Uroporphyrinogen III. Hydroxymethylbilane <=> Uroporphyrinogen III + H2O (R03165, EC 4.2.1.75). Catalysed by uroporphyrinogen-III synthase: MmarC6_0516.
Step 7: Uroporphyrinogen III => Coproporphyrinogen III. Uroporphyrinogen III <=> Coproporphyrinogen III + 4 CO2 (R03197, EC 4.1.1.37). Catalysed by uroporphyrinogen decarboxylase: MmarC6_1826.
Step 8: Coproporphyrinogen III => Protoporphyrinogen IX. Reaction R03220 or R06895. No gene is listed for this step.
Step 9: Protoporphyrinogen IX => Protoporphyrin. Reaction R03222 or R09489 or R12605. No gene is listed for this step.
Step 10: Protoporphyrin => Heme. Reaction R00310. No gene is listed for this step.

## Cobalamin biosynthesis, cobyrinate a,c-diamide => cobalamin (module M00122, partly present)
Step 1: Cob(II)yrinate a,c diamide => Adenosyl cobyrinate a,c diamide. Reaction R12184. No gene is listed for this step.
Step 2: Adenosyl cobyrinate a,c diamide => Adenosyl cobyrinate hexaamide. Adenosyl cobyrinate a,c diamide + 4 L-Glutamine + 4 ATP + 4 H2O <=> Adenosyl cobyrinate hexaamide + 4 L-Glutamate + 4 Orthophosphate + 4 ADP (R05225, EC 6.3.5.10). Catalysed by adenosylcobyric acid synthase: MmarC6_1457.
Step 3: Adenosyl cobyrinate hexaamide => Adenosyl cobinamide. ATP + Adenosyl cobyrinate hexaamide + (R)-1-Aminopropan-2-ol <=> ADP + Orthophosphate + Adenosyl cobinamide (R07302, EC 6.3.1.10). Catalysed by adenosylcobinamide-phosphate synthase: MmarC6_1704.
Step 4: Adenosyl cobinamide => Adenosyl cobinamide phosphate. Adenosyl cobinamide + ATP <=> Adenosyl cobinamide phosphate + ADP (R05221, EC 2.7.1.156). Catalysed by adenosylcobinamide kinase / adenosylcobinamide-phosphate guanylyltransferase: MmarC6_0405. Alternatively: Adenosyl cobinamide + GTP <=> Adenosyl cobinamide phosphate + GDP (R06558, EC 2.7.1.156). Catalysed by adenosylcobinamide kinase / adenosylcobinamide-phosphate guanylyltransferase: MmarC6_0405.
Alternative to steps 3-4: Adenosyl cobyrinate hexaamide => Adenosyl cobinamide phosphate. Adenosyl cobyrinate hexaamide + D-1-Aminopropan-2-ol O-phosphate + ATP <=> Adenosyl cobinamide phosphate + ADP + Orthophosphate (R06529, EC 6.3.1.10). Catalysed by adenosylcobinamide-phosphate synthase: MmarC6_1704.
Step 5: Adenosyl cobinamide phosphate => Adenosine-GDP-cobinamide. Adenosyl cobinamide phosphate + GTP <=> Adenosine-GDP-cobinamide + Diphosphate (R05222, EC 2.7.7.62). Catalysed by adenosylcobinamide kinase / adenosylcobinamide-phosphate guanylyltransferase: MmarC6_0405.
Step 6: New starting compound: Dimethylbenzimidazole => N1-(5-Phospho-alpha-D-ribosyl)-5,6-dimethylbenzimidazole. Reaction R04148. No gene is listed for this step.
Step 7: N1-(5-Phospho-alpha-D-ribosyl)-5,6-dimethylbenzimidazole => alpha-Ribazole. Reaction R04594. No gene is listed for this step.
Step 8: Adenosine-GDP-cobinamide + alpha-Ribazole => Cobamide coenzyme. Cobamide coenzyme + GMP <=> Adenosine-GDP-cobinamide + alpha-Ribazole (R05223, EC 2.7.8.26). Catalysed by adenosylcobinamide-GDP ribazoletransferase: MmarC6_1717.

## Coenzyme F430 biosynthesis, sirohydrochlorin => coenzyme F430 (module M00836, partly present)
Step 1: Sirohydrochlorin => Nickel-sirohydrochlorin. Sirohydrochlorin + Nickel(2+) <=> Nickel-sirohydrochlorin + 2 H+ (R11626, EC 4.99.1.11). Catalysed by sirohydrochlorin cobalto/nickelchelatase: MmarC6_0786.
Step 2: Nickel-sirohydrochlorin => Nickel-sirohydrochlorin a,c-diamide. Reaction R11627. No gene is listed for this step.
Step 3: Nickel-sirohydrochlorin a,c-diamide => 15,17(3)-Seco-F430-17(3)-acid. ATP + Nickel-sirohydrochlorin a,c-diamide + 3 Reduced acceptor + H2O <=> ADP + Orthophosphate + 15,17(3)-Seco-F430-17(3)-acid + 3 Acceptor (R11628, EC 6.3.3.7). Catalysed by Ni-sirohydrochlorin a,c-diamide reductive cyclase subunit CfbD: MmarC6_0483.
Step 4: 15,17(3)-Seco-F430-17(3)-acid => Coenzyme F430. 15,17(3)-Seco-F430-17(3)-acid + ATP <=> Coenzyme F430 + ADP + Orthophosphate (R11629, EC 6.4.1.9). Catalysed by coenzyme F430 synthetase: MmarC6_0778.

## Further reactions
Uroporphyrinogen I => Coproporphyrinogen I. Uroporphyrinogen I <=> Coproporphyrinogen I + 4 CO2 (R04972, EC 4.1.1.37). Catalysed by uroporphyrinogen decarboxylase: MmarC6_1826.

## Modules complete in this genome
Cobalamin biosynthesis, anaerobic, uroporphyrinogen III => sirohydrochlorin => cobyrinate a,c-diamide (M00924)
